De Novo Triacylglycerol Biosynthesis TG(14:0/18:1(11Z)/20:1(11Z)) (SMP0088081, PW089100)

Organism: Rattus norvegicus
Category: Metabolite Pathway / Metabolic
Propagated by homology from SMP0016448

Steps
1. NADH + Dihydroxyacetone phosphate + Hydrogen Ion => NAD + Glycerol 3-phosphate; catalysed by Glycerol-3-phosphate dehydrogenase [NAD(+)], cytoplasmic (Gpd1l)
2. Tetradecanoyl-CoA + Glycerol 3-phosphate => Coenzyme A + LPA(14:0/0:0); catalysed by Glycerol-3-phosphate acyltransferase 2, mitochondrial (Gpat2)
3. Transport: LPA(14:0/0:0) [Mitochondrial Outer Membrane] => LPA(14:0/0:0) [Endoplasmic Reticulum Membrane]
4. LPA(14:0/0:0) + cis-Vaccenoyl-CoA => Coenzyme A + PA(14:0/18:1(11Z)); catalysed by 1-acylglycerol-3-phosphate O-acyltransferase 1
5. Water + PA(14:0/18:1(11Z)) => DG(14:0/18:1(11Z)/0:0) + Phosphate; catalysed by Lipin 2
6. DG(14:0/18:1(11Z)/0:0) + Gondoyl-CoA => Coenzyme A + TG(14:0/18:1(11Z)/20:1(11Z)); catalysed by Diacylglycerol O-acyltransferase (Dgat1)

Linked pathways
Glycolysis via Dihydroxyacetone phosphate

Proteins
Glycerol-3-phosphate dehydrogenase [NAD(+)] (Gpd1l, D3ZAP9); Glycerol-3-phosphate acyltransferase 2, mitochondrial (Gpat2, D3ZI76); 1-acylglycerol-3-phosphate O-acyltransferase 1; Lipin 2; Diacylglycerol O-acyltransferase 1 (Dgat1, Q9ERM3)

Metabolites
Coenzyme A; DG(14:0/18:1(11Z)/0:0); Dihydroxyacetone phosphate; Glycerol 3-phosphate; Gondoyl-CoA; Hydrogen Ion; LPA(14:0/0:0); NAD; NADH; PA(14:0/18:1(11Z)); Phosphate; TG(14:0/18:1(11Z)/20:1(11Z)); Tetradecanoyl-CoA; Water; cis-Vaccenoyl-CoA

Description
A triglyceride (TG, triacylglycerol, TAG, or triacylglyceride) is an ester derived from glycerol and three fatty acids. Triglycerides are the main constituents of body fat in humans and other animals, as well as vegetable fat. They are also present in the blood to enable the bidirectional transference of adipose fat and blood glucose from the liver, and are a major component of human skin oils (Wikipedia). De novo biosynthesis of triglycerides is also known as the phosphatidic acid pathway, and it is mainly associated with the liver and adipose tissue. All membrane-localized enzymes are coloured dark green in the image. First, dihydroxyacetone phosphate (or glycerone phosphate) from glycolysis is used by the cytosolic enzyme glycerol-3-phosphate dehydrogenase [NAD(+)] to synthesize sn-glycerol 3-phosphate. Second, the mitochondrial outer membrane enzyme glycerol-3-phosphate acyltransferase esterifies an acyl-group to the sn-1 position of sn-glycerol 3-phosphate to form 1-acyl-sn-glycerol 3-phosphate (lysophosphatidic acid or LPA). The next three steps are localized to the endoplasmic reticulum membrane. The enzyme 1-acyl-sn-glycerol-3-phosphate acyltransferase converts LPA into phosphatidic acid (1,2-diacyl-sn-glycerol 3-phosphate) by esterifying an acyl-group to the sn-2 position of the glycerol backbone. Next, magnesium-dependent phosphatidate phosphatase catalyzes the conversion of phosphatidic acid into diacylglycerol. Last, the enzyme diacylglycerol O-acyltransferase synthesizes triacylglycerol from diacylglycerol and a fatty acyl-CoA.

References
PMID 15057822, PMID 22673903